inosine-5'-phosphate biosynthesis II in Thalassiosira pseudonana
Subsystem of phaeogem Thalassiosira pseudonana, a genome-scale metabolic model of Thalassiosira pseudonana. It holds 5 reactions and 6 genes.

1. 1-(5-Phospho-D-ribosyl)-5-amino-4-imidazolecarboxylate carboxy-lyase
   5-amino-1-(5-phospho-D-ribosyl)imidazole-4-carboxylate + 2 H+ ⇌ 5-amino-1-(5-phospho-β-D-ribosyl)imidazole + CO2  (cytosol)
   Genes: THAPSDRAFT_21670

2. IMP 1,2-hydrolase (decyclizing)
   IMP + H2O ⇌ 5-formamido-1-(5-phospho-D-ribosyl)-imidazole-4-carboxamide  (cytosol)
   Genes: THAPSDRAFT_28330

3. probable bifunctional purine synthesis protein
   an N10-formyltetrahydrofolate + 5-amino-1-(5-phospho-D-ribosyl)imidazole-4-carboxamide ⇌ a tetrahydrofolate + 5-formamido-1-(5-phospho-D-ribosyl)-imidazole-4-carboxamide  (cytosol)
   Genes: THAPSDRAFT_28330

4. succinoaminoimidazolecarboximide ribonucleotide synthetase
   ATP + 5-amino-1-(5-phospho-D-ribosyl)imidazole-4-carboxylate + L-aspartate → H+ + ADP + phosphate + 5'-phosphoribosyl-4-(N-succinocarboxamide)-5-aminoimidazole  (cytosol)
   Genes: (THAPSDRAFT_270389) or (THAPSDRAFT_20580) or (THAPSDRAFT_21670)

5. adenylosuccinate lyase
   5'-phosphoribosyl-4-(N-succinocarboxamide)-5-aminoimidazole → fumarate + 5-amino-1-(5-phospho-D-ribosyl)imidazole-4-carboxamide  (cytosol)
   Genes: (THAPSDRAFT_bd1515) or (THAPSDRAFT_269997)